A KEGG organism pathway
Organism: Cellulomonas sp. ES6 (Prokaryotes > Bacteria > Actinomycetota > Cellulomonas)
Genes are placed on KEGG's reference pathway by orthology. The organism may not use every step.
Only part of this genome's gene assignments is listed here.

[Reaction sequence 1]
Step 1: L-Serine => O-Acetyl-L-serine. L-Serine + Acetyl-CoA <=> O-Acetyl-L-serine + CoA (R00586, EC 2.3.1.30). Catalysed by serine O-acetyltransferase: cysE (P9841_03815).
Step 2: O-Acetyl-L-serine + Hydrogen sulfide => L-Cysteine. O-Acetyl-L-serine + Hydrogen sulfide <=> L-Cysteine + Acetate (R00897, EC 2.5.1.47). Catalysed by cysteine synthase: cysK (P9841_03810).

[Further reactions]
* O-Succinyl-L-homoserine + Hydrogen sulfide => Succinate + L-Homocysteine. O-Succinyl-L-homoserine + Hydrogen sulfide <=> L-Homocysteine + Succinate (R01288, EC 2.5.1.-). Catalysed by O-succinylhomoserine sulfhydrylase: P9841_14300.
* L-Homoserine => O-Succinyl-L-homoserine. Succinyl-CoA + L-Homoserine <=> CoA + O-Succinyl-L-homoserine (R01777, EC 2.3.1.46). Catalysed by homoserine O-acetyltransferase/O-succinyltransferase: P9841_08535.

[Other genes on the map]
* P9841_03850: sulfonate transport system substrate-binding protein [K15553]
* P9841_03855: sulfonate transport system permease protein [K15554]
* P9841_03845: sulfonate transport system ATP-binding protein [K15555; EC 7.6.2.14]

Name of this pathway: Sulfur metabolism - Cellulomonas sp. ES6
KEGG pathway cele00920
Class: Metabolism > Energy metabolism

[Modules complete in this genome]
* Cysteine biosynthesis, serine => cysteine (M00021)
